35790.36 (emmamglass/Bacterial_Pathogens_GENRE_Database): Pentose phosphate pathway
Organism: Rickettsia japonica
4 reactions and 6 genes.
The model file names no subsystems; reactions are grouped by the subsystem or pathway that their identifiers have in BiGG, VMH, KEGG or MetaCyc, so a group may be only a fragment of its pathway.
Gene identifiers with a prefix, such as rmi:RMB_00530, appear to be sequence matches in KEGG and can belong to other species.

reaction | equation | compartment | EC | gene rule | PMID
rxn38273_c: 5-phosphoribose pyrophosphorylase | ribose-5-phosphate + ATP ⇌ PRPP + AMP + H+ | cytosol | 2.7.6.1 | rmi:RMB_00530 or rms:RMA_0133 or ram:MCE_01240 | -
rxn00784_c: 2-Deoxy-D-Ribose-5-Phosphate Acetaldehyde-Lyase (D-Glyceraldehyde-3-Phosphate-Forming) | deoxyribose-5-phosphate ⇌ Glyceraldehyde3-phosphate + Acetaldehyde | cytosol | 4.1.2.4 | tid:Thein_0176 | -
rxn38284_c: 5-phosphoribose isomerase | ribose-5-phosphate ⇌ D-Ribulose5-phosphate | cytosol | 5.3.1.6 | rhe:Rh054_02305 | -
rxn34262_c: Phosphoglucomutase | Ribose 1-phosphate ⇌ alpha-D-Ribose 5-phosphate | cytosol | 5.4.2.2, 5.4.2.7 | scou:SCORR_v1c07590 | -